# Cardiolipin Biosynthesis CL(15:0/i-17:0/i-19:0/i-22:0) (SMP0663810)

Organism: Rattus norvegicus
Category: Metabolite Pathway / Metabolic
Propagated by homology from SMP0223296

## Summary
Cardiolipin (CL) is an important component of the inner mitochondrial membrane where it constitutes about 20% of the total lipid composition. It is essential for the optimal function of numerous enzymes that are involved in mitochondrial energy metabolism (Wikipedia). Cardiolipin biosynthesis occurs mainly in the mitochondria, but there also exists an alternative synthesis route for CDP-diacylglycerol that takes place in the endoplasmic reticulum. This second route may supplement this pathway. All membrane-localized enzymes are coloured dark green in the image. First, dihydroxyacetone phosphate (or glycerone phosphate) from glycolysis is used by the cytosolic enzyme glycerol-3-phosphate dehydrogenase [NAD(+)] to synthesize sn-glycerol 3-phosphate. Second, the mitochondrial outer membrane enzyme glycerol-3-phosphate acyltransferase esterifies an acyl-group to the sn-1 position of sn-glycerol 3-phosphate to form 1-acyl-sn-glycerol 3-phosphate (lysophosphatidic acid or LPA). Third, the enzyme 1-acyl-sn-glycerol-3-phosphate acyltransferase converts LPA into phosphatidic acid (PA or 1,2-diacyl-sn-glycerol 3-phosphate) by esterifying an acyl-group to the sn-2 position of the glycerol backbone. PA is then transferred to the inner mitochondrial membrane to continue cardiolipin synthesis. Fourth, magnesium-dependent phosphatidate cytidylyltransferase catalyzes the conversion of PA into CDP-diacylglycerol. Fifth, CDP-diacylglycerol--glycerol-3-phosphate 3-phosphatidyltransferase synthesizes phosphatidylglycerophosphate (PGP). Sixth, phosphatidylglycerophosphatase and protein-tyrosine phosphatase dephosphorylates PGP to form phosphatidylglycerol (PG). Last, cardiolipin synthase catalyzes the synthesis of cardiolipin by transferring a phosphatidyl group from a second CDP-diacylglycerol to PG. It requires a divalent metal cation cofactor.

## References
PMID 15057822, PMID 22673903, PMID 15489334, PMID 15632090